Valine, leucine and isoleucine biosynthesis in Lactobacillus casei (strain LC2W)
Subsystem of Path2Models BMID000000142054, a genome-scale metabolic model of Lactobacillus casei (strain LC2W). It holds 10 reactions and 3 genes.
The model assigns no subsystems; reactions are grouped by the KEGG pathway of their KEGG reaction, so a group may be only a fragment of its pathway. Arrows are two-way because the pipeline did not curate directions.

1. L-Valine:pyruvate aminotransferase (MNXR5342_i), EC 2.6.1.66
   3-methyl-2-oxobutanoate + L-alanine zwitterion ⇌ L-valine zwitterion + pyruvate  (intracellular)
   Genes: LC2W_2161
   KEGG R01215

2. pyruvate:2-oxobutanoate acetaldehydetransferase (decarboxylating) (MNXR385_i), EC 2.2.1.6, 4.1.3.18
   H(+) + 2-oxobutanoate + pyruvate ⇌ (S)-2-hydroxy-2-ethyl-3-oxobutanoate + CO(2)  (intracellular)
   Genes: LC2W_2016
   KEGG R08648

3. pyruvate:pyruvate acetaldehydetransferase (decarboxylating) (MNXR392_i), EC 2.2.1.6, 4.1.3.18
   H(+) + 2 pyruvate ⇌ CO(2) + 2-acetyllactate  (intracellular)
   Genes: LC2W_2016
   KEGG R00006, R00226

4. L-Valine:2-oxoglutarate aminotransferase (MNXR32586_i), EC 2.6.1.42, 2.6.1.6
   3-methyl-2-oxobutanoate + L-glutamate ⇌ L-valine zwitterion + 2-oxoglutarate  (intracellular)
   Genes: LC2W_2161
   KEGG R01214

5. L-Isoleucine:2-oxoglutarate aminotransferase (MNXR31743_i), EC 2.6.1.42, 2.6.1.67
   2-oxoglutarate + L-isoleucine zwitterion ⇌ (S)-3-methyl-2-oxovalerate + L-glutamate  (intracellular)
   Genes: LC2W_2161
   KEGG R02199

6. L-Isoleucine:NAD+ oxidoreductase(deaminating) (MNXR14982_i), EC 1.4.1.9
   H2O + L-isoleucine zwitterion + NAD(+) ⇌ H(+) + NADH(2-) + NH4(+) + (S)-3-methyl-2-oxovalerate  (intracellular)
   Genes: LC2W_2161
   KEGG R02196

7. L-leucine:NAD+ oxidoreductase (deaminating) (MNXR5732_i), EC 1.4.1.9
   H(+) + NADH(2-) + NH4(+) + 4-methyl-2-oxopentanoate ⇌ L-leucine zwitterion + H2O + NAD(+)  (intracellular)
   Genes: LC2W_2161
   KEGG R01088

8. L-Leucine:2-oxoglutarate aminotransferase (MNXR31792_i), EC 2.6.1.42, 2.6.1.6, 2.6.1.67
   4-methyl-2-oxopentanoate + L-glutamate ⇌ L-leucine zwitterion + 2-oxoglutarate  (intracellular)
   Genes: LC2W_2161
   KEGG R01090

9. L-Valine:NAD+ oxidoreductase(deaminating) (MNXR14818_i), EC 1.4.1.23, 1.4.1.9
   H(+) + NADH(2-) + NH4(+) + 3-methyl-2-oxobutanoate ⇌ L-valine zwitterion + H2O + NAD(+)  (intracellular)
   Genes: LC2W_2161
   KEGG R01434

10. L-threonine ammonia-lyase (2-oxobutanoate-forming) (MNXR5058_i), EC 4.3.1.19
   NH4(+) + 2-oxobutanoate ⇌ L-threonine zwitterion  (intracellular)
   Genes: LC2W_2330
   KEGG R00996

Genes: LC2W_2330, LC2W_2161, LC2W_2016